One subsystem of GCA_013393365.1 (dienerlab/2026_strain_course), a genome-scale metabolic model of an organism or community that the file does not name: 3 reactions and 1 gene.

- H+ + Pyruvate + Glyceraldehyde3-phosphate => CO2 + 1-deoxy-D-xylulose5-phosphate in the cytosol. 1-Deoxy-D-xylulose-5-phosphate pyruvate-lyase (carboxylating) (EC 2.2.1.7), no gene assigned. KEGG R05636; MetaNetX MNXR97831.
- L-Cysteine + a [ThiI sulfur-carrier protein]-L-cysteine => L-Alanine + a ThiI persulfide in the cytosol. RXN-9787 (EC 2.8.1.7), encoded by AP022321_1_797.
- 2 Reducedferredoxin + a ThiI persulfide + Adenylated-ThiS-Proteins => AMP + 2 Oxidizedferredoxin + a [ThiI sulfur-carrier protein]-L-cysteine + C-terminal Gly-NH-CH(2)-C(O)SH residue in the cytosol. RXN-9788 (EC 2.8.1.7), encoded by AP022321_1_797.

Subsystem: THIAZOLE-SYN-GS1